Path2Models BMID000000142660: Aflatoxin biosynthesis
Organism: Paenibacillus polymyxa M1
1 reaction and 4 genes.
The model assigns no subsystems; reactions are grouped by the KEGG pathway of their KEGG reaction, so a group may be only a fragment of its pathway. Arrows are two-way because the pipeline did not curate directions.

reaction | equation | compartment | EC | gene rule | PMID
MNXR358_i: Acetyl-CoA:carbon-dioxide ligase (ADP-forming) | H(+) + malonyl-CoA(5-) + ADP + phosphate <=> acetyl-CoA(4-) + ATP + bicarbonate | intracellular | 6.4.1.2 | PPM_1562 or PPM_1563 or PPM_3036 or PPM_3037 | -